78346.15 (emmamglass/ProbioticsAndWomensHealth), a genome-scale metabolic model of Bifidobacterium ruminantium: subsystems with one or two reactions
The model file names no subsystems; reactions are grouped by the subsystem or pathway that their identifiers have in BiGG, VMH, KEGG or MetaCyc, so a group may be only a fragment of its pathway.
Identifiers like bad:BAD_0449 are KEGG genes, often of other species, which seem to stand in for this genome's matching genes.

enterobacterial common antigen biosynthesis
- UDP-N-acetylglucosamine + Undecaprenylphosphate <=> UMP + Undecaprenyl diphospho N-acetyl-glucosamine in the cytosol. Udp-N-Acetyl-D-Glucosamine:Undecaprenyl-Phosphate N-Acetyl-D-Glucosamine Phosphotransferase (EC 2.7.8.33), encoded by bad:BAD_0449 or gur:Gura_3046.

Styrene degradation
- Acrylamide + H2O => NH3 + Acrylate in the cytosol. Acrylamidase (EC 3.5.1.4), encoded by vei:Veis_0353 or blk:BLNIAS_00608 or gim:F1728_29895 or lagg:B0E33_10030.

D-Alanine metabolism
- L-Alanine <=> D-Alanine in the cytosol. ALAR (EC 5.1.1.1), encoded by coa:DR71_1499 or badl:BADO_0508 or rrs:RoseRS_2559.
- ATP + 2 D-Alanine => Ala-Ala + ADP + Phosphate + H+ in the cytosol. ALAALAr (EC 6.3.2.4), encoded by bad:BAD_0186.

Nitrogen metabolism
- Carbamate + ATP <=> ADP + Carbamoylphosphate in the cytosol. ATP:carbamate phosphotransferase (EC 2.7.2.2), encoded by badl:BADO_0549 or haxi:HAALTHF_04080n or badl:BADO_0548.
- N2 + 16 H2O + 16 ATP + 8 Reducedferredoxin <=> H2 + 16 ADP + 16 Phosphate + 2 NH3 + 6 H+ + 8 Oxidizedferredoxin in the cytosol. reduced ferredoxin:dinitrogen oxidoreductase (ATP-hydrolysing) (EC 1.18.6.1), encoded by mdv:C5Q96_04625 or geo:Geob_2455 or mthr:MSTHT_0087.

Benzoate degradation
- 4-Carboxymuconolactone + H+ => 3-oxoadipate-enol-lactone + CO2 in the cytosol. 4-Carboxymuconolactone carboxy-lyase (EC 4.1.1.44), encoded by sij:SCIP_0574 or vbc:C5Q97_18630 or badl:BADO_0909.
- 3-oxoadipate-enol-lactone + H2O <=> 3-Oxoadipate + H+ in the cytosol. 4-Carboxymethylbut-3-en-4-olide enol-lactonohydrolase (EC 3.1.1.24), encoded by gph:GEMMAAP_15315.

Phosphonate and phosphinate metabolism
- Fosfonet + H2O => Acetate + Phosphate + H+ in the cytosol. Phosphonoacetate phosphonohydrolase (EC 3.11.1.2), encoded by muh:HYN43_024620.
- Demethylphosphinothricin + Acetyl-CoA <=> N-Adpt + CoA + H+ in the cytosol. acetyl-CoA:demethylphosphinothricin N-acetyltransferase (EC 2.3.1.-, 2.3.1.183), encoded by sky:D0C37_12550.

Chloroalkane and chloroalkene degradation
- cis-3-Chloro-2-propene-1-ol + NAD <=> cis-3-Chloroallyl aldehyde + NADH + H+ in the cytosol. cis-3-Chloro-2-propene-1-ol:NAD+ oxidoreductase (EC 1.1.1.1), encoded by bad:BAD_0319 or pasa:BAOM_1155.
- Ethyne + H2O + ATP + H+ + Reducedferredoxin <=> Ethylene + ADP + Phosphate + Oxidizedferredoxin in the cytosol. Reduced Ferredoxin:Acetylene Oxidoreductase (Atp-Hydrolysing) (EC 1.18.6.1), encoded by mdv:C5Q96_04625 or geo:Geob_2455 or mthr:MSTHT_0087.

Naphthalene degradation
- (2-Naphthyl)methanol + NAD <=> 2-Naphthaldehyde + NADH + H+ in the cytosol. Alcohol:Nad+ Oxidoreductase (EC 1.1.1.1), encoded by bad:BAD_0319 or pasa:BAOM_1155.
- 1-Naphthalenemethanol + NAD <=> 1-Naphthaldehyde + NADH + H+ in the cytosol. 1-Hydroxymethylnaphthalene:Nad+ Oxidoreductase (EC 1.1.1.1), encoded by bad:BAD_0319 or pasa:BAOM_1155.

Butanoate metabolism
- Butanal + NAD + CoA <=> Butyryl-CoA + NADH + H+ in the cytosol. butanal dehydrogenase (EC 1.2.1.10, 1.2.1.57, 1.2.1.87), encoded by bad:BAD_0319.

Metabolism of xenobiotics by cytochrome P450
- 1,2-Dihydronaphthalene-1,2-diol + NADP => 1,2-Naphthalenediol + NADPH + H+ in the cytosol. 1,2-Dihydronaphthalene-1,2-diol dehydrogenase (EC 1.3.1.20), encoded by ppy:PPE_00921.

Cyanoamino acid metabolism
- H2O + (R)-Prunasin <=> Mandelonitrile + ALPHA-D-GLUCOSE in the cytosol. (R)-Prunasin beta-D-glucohydrolase (EC 3.2.1.118), encoded by badl:BADO_1725 or blf:BLIF_1964 or noa:BKM31_32915 or bde:BDP_2254 or now:GBF35_11770 or badl:BADO_0074 or bado:BBMN23_1375 or bad:BAD_1287 or bado:BBMN23_1779 or bde:BDP_1657.
- (R)-Prunasin + ALPHA-D-GLUCOSE <=> (R)-Amygdalin + H2O in the cytosol. amygdalin beta-glucosidase (EC 3.2.1.117), encoded by badl:BADO_1725 or blf:BLIF_1964 or noa:BKM31_32915 or bde:BDP_2254 or now:GBF35_11770 or badl:BADO_0074 or bado:BBMN23_1375 or bad:BAD_1287 or bado:BBMN23_1779 or bde:BDP_1657.

Phenylpropanoid biosynthesis
- beta-D-Glucosyl-2-coumarinate + H2O <=> 2-Coumarinate + beta-D-Glucose in the cytosol. Beta-D-Glucosyl-2-Coumarinate Glucohydrolase (EC 3.2.1.21), encoded by badl:BADO_1725 or blf:BLIF_1964 or noa:BKM31_32915 or bde:BDP_2254 or now:GBF35_11770 or badl:BADO_0074 or bado:BBMN23_1375 or bad:BAD_1287 or bado:BBMN23_1779 or bde:BDP_1657.
- 5-Hydroxyferuloyl-CoA + S-Adenosyl-L-methionine <=> Sinapoyl-CoA + S-Adenosyl-homocysteine + H+ in the cytosol. S-Adenosyl-L-Methionine:Caffeoyl-Coa 3-O-Methyltransferase (EC 2.1.1.104), encoded by vin:AKJ08_1818.

C5-Branched dibasic acid metabolism
- Itaconate + ATP + CoA <=> Itaconyl-CoA + ADP + Phosphate in the cytosol. Itaconate--CoA ligase (ADP-forming) (EC 6.2.1.5), encoded by bad:BAD_0809 or bpsc:BBPC_0969.

superpathway of seleno-compound metabolism
- Selenide + O-Acetyl-L-serine <=> Selenocysteine + Acetate in the cytosol. O3-Acetyl-L-serine acetate-lyase (adding hydrogen sulfide) (EC 2.5.1.47), encoded by pfla:Pflav_073950.

beta-Alanine metabolism
- L-Aspartate + H+ => beta-Alanine + CO2 in the cytosol. L-Aspartate 1-Carboxy-Lyase (Beta-Alanine-Forming) (EC 4.1.1.11, 4.1.1.15), encoded by bado:BBMN23_1411.
- beta-Alanine + 2-Oxoglutarate <=> 3-Oxopropanoate + L-Glutamate in the cytosol. 3-Aminopropanoate:2-oxoglutarate aminotransferase (EC 2.6.1.19, 2.6.1.55), encoded by bka:AH68_00255.

Lipopolysaccharide biosynthesis
- UDP-2,3-bis(3-hydroxytetradecanoyl)glucosamine + Lipid X <=> Lipid A disaccharide + UDP in the cytosol. Udp-2,3-Bis(3-Hydroxytetradecanoyl)Glucosamine:2,3-Bis-(3-Hydroxytetradecanoyl)-Alpha-D-Glucosaminyl-1-Phosphate 2,3-Bis(3-Hydroxytetradecanoyl)-Glucosaminyltransferase (EC 2.4.1.182), encoded by bacc:BRDCF_p905.

molybdenum cofactor biosynthesis
- Molybdopterin + ATP <=> 5'-O-{[({[(5aR,8R,9aR)-2-amino-4-oxo-6-sulfanyl-7-sulfido-3,5,5a,8,9a,10-hexahydro-4H-pyrano[3,2-g]pteridin-8-yl]methoxy}phosphinato)oxy]phosphinato}adenosine + PPi in the cytosol. ATP:molybdopterin adenylyltransferase (EC 2.7.7.75), encoded by rpne:NCTC8284_03738 or bbay:A4V04_07180.
- Molybdate + H+ + 5'-O-{[({[(5aR,8R,9aR)-2-amino-4-oxo-6-sulfanyl-7-sulfido-3,5,5a,8,9a,10-hexahydro-4H-pyrano[3,2-g]pteridin-8-yl]methoxy}phosphinato)oxy]phosphinato}adenosine <=> Mo-molybdopterin + H2O + AMP in the cytosol. Adenylyl-Molybdopterin:Molybdate Molybdate Transferase (Amp-Forming) (EC 2.10.1.1), encoded by aai:AARI_04680 or iva:Isova_2221 or lxl:KDY119_02433.

Biosynthesis of vancomycin group antibiotics
- (S)-4-Hydroxymandelate + FMN <=> 4-Hydroxybenzoylformate + FMNH2 in the cytosol. rxn04482, encoded by btp:D805_1170.

N-Glycan biosynthesis
- GDP-mannose + Dolichyl phosphate + H+ <=> Dolichyl phosphate D-mannose + GDP in the cytosol. GDPmannose:dolichyl-phosphate O-beta-D-mannosyltransferase (EC 2.4.1.83), encoded by nph:NP_4658A or dalk:DSCA_11400.

Methane metabolism
- H4MPT + L-Serine <=> 5,10-Methylenetetrahydromethanopterin + H2O + Glycine in the cytosol. 5,10-methylenetetrahydromethanopterin:glycine hydroxymethyltransferase (EC 2.1.2.-, 2.1.2.1), encoded by min:Minf_1669 or bado:BBMN23_1028.
- Glycerone-phosphate + Glyceraldehyde3-phosphate <=> D-fructose-1,6-bisphosphate in the cytosol. Fructose-Bisphosphate Aldolase, Putative (EC 4.1.2.13), encoded by bde:BDP_0087.

Butirosin and neomycin biosynthesis
- NADPH + FMN + H+ <=> NADP + FMNH2 in the cytosol. FMN reductase (EC 1.5.1.-, 1.5.1.29, 1.5.1.38), encoded by badl:BADO_1437.

Inositol phosphate metabolism
- Inositol 1-phosphate + H2O => Phosphate + L-Inositol in the cytosol. 1D-myo-Inositol 1-phosphate phosphohydrolase (EC 3.1.3.25), encoded by bad:BAD_0548.
- Inositol 4-phosphate + H2O => Phosphate + L-Inositol in the cytosol. 1D-myo-Inositol 4-phosphate phosphohydrolase (EC 3.1.3.25), encoded by bad:BAD_0548.

cyanate degradation
- H+ + H2CO3 <=> H2O + CO2 in the cytosol. Carbonic acid hydro-lyase (EC 4.2.1.1), encoded by bad:BAD_0012.

Lipoic acid metabolism
- (R)-Lipoic acid + ATP => PPi + Lipoyl-AMP in the cytosol. ATP:lipoate adenylyltransferase (EC 2.7.7.63), encoded by badl:BADO_1388.
- Lipoyl-AMP + Apoprotein <=> Protein N6-(lipoyl)lysine + AMP + 2 H+ in the cytosol. rxn07585 (EC 2.7.7.63), encoded by badl:BADO_1388.

pyruvate fermentation to acetate and lactate I
- NAD + CoA + Pyruvate <=> NADH + CO2 + Acetyl-CoA in the cytosol. Pyruvate Dehydrogenase (EC 1.2.1.-, 1.2.1.M10, 1.2.4.1), encoded by bado:BBMN23_1084.

superpathway of cytosolic glycolysis (plants), pyruvate dehydrogenase and TCA cycle
- NAD + CoA + 2-Oxoglutarate <=> NADH + CO2 + Succinyl-CoA in the cytosol. 2-Oxoglutarate dehydrogenase complex (EC 1.2.1.M9, 1.2.4.2, 1.8.1.4), encoded by bado:BBMN23_1084.

glycerol degradation V
- Glycerone + Phosphoenolpyruvate => Pyruvate + Glycerone-phosphate in the cytosol. Phosphoenolpyruvate:glycerone phosphotransferase (EC 2.7.1.121), encoded by aey:CDG81_05300.

lactose degradation II
- 3-Ketolactose + H2O <=> 3-Keto-beta-D-galactose + beta-D-Glucose in the cytosol. 3-Ketolactose Hydrolase (EC 3.2.1.23), encoded by bado:BBMN23_1756 or lrs:PX52LOC_03356 or pms:KNP414_06207 or tsc:TSC_c19250.

Aminoacyl-tRNA biosynthesis
- Glu-tRNA(Gln) + H2O + ATP + L-Glutamine <=> Gln-tRNA(Gln) + ADP + Phosphate + L-Glutamate + H+ in the cytosol. Glu-Trna(Gln):L-Glutamine Amido-Ligase(Adp-Forming) (EC 6.3.5.7), encoded by badl:BADO_1556 or bado:BBMN23_1612 or bad:BAD_1459.
- Asn-tRNA(Asn) + ADP + Phosphate + L-Glutamate + 2 H+ <=> Asp-tRNA(Asn) + H2O + ATP + L-Glutamine in the cytosol. Asp-tRNA(Asn):L-glutamine amido-ligase (ADP-forming) (EC 6.3.5.6), encoded by badl:BADO_1556 or bado:BBMN23_1612 or bad:BAD_1459.

Biosynthesis of type II polyketide products
- Plicamycin => 4'-keto-mithramycin + 2 H+ in the cytosol. R09354, encoded by ag:CAK50787.

Fluorobenzoate degradation
- 5-Fluoromuconolactone + H2O <=> F- + 2 H+ + Maleylacetate in the cytosol. 5-fluoromuconolactone lactonohydrolase (EC 3.1.1.45), encoded by llu:AKJ09_01258.
- 4-Fluoromuconolactone + H2O <=> 2 H+ + F- + Maleylacetate in the cytosol. 4-fluoromuconolactone lactonohydrolase (EC 3.1.1.45), encoded by llu:AKJ09_01258.

Toluene degradation
- 2-Chloro-5-methyl-cis-dienelactone + H2O <=> 2-Chloro-5-methylmaleylacetate + H+ in the cytosol. Dienelactone Hydrolase (EC 3.1.1.45), encoded by llu:AKJ09_01258.
- 3-Chloro-2-methylmaleylacetate + H+ => 3-Chloro-2-methyldienelactone + H2O in the cytosol. Dienelactone Hydrolase (EC 3.1.1.45), encoded by llu:AKJ09_01258.

Steroid hormone biosynthesis
- Estrone 3-sulfate + H2O => Estrone + Sulfate + H+ in the cytosol. Estrone 3-sulfate sulfohydrolase (EC 3.1.6.1, 3.1.6.2), encoded by vir:X953_15095.

Flavone and flavonol biosynthesis
- Luteolin 7-O-[beta-D-glucuronosyl-(1->2)-beta-D-glucuronide]-4'-O-beta-D- glucuronide + H2O <=> Luteolin 7-O-beta-D-diglucuronide + beta-D-Glucuronic acid in the cytosol. beta-D-glucuronoside glucuronosohydrolase (EC 3.2.1.31), encoded by bde:BDP_2112.

Biosynthesis of ansamycins
- Aminofructose 6-phosphate + ribose-5-phosphate <=> Iminoerythrose 4-phosphate + Sedoheptulose7-phosphate in the cytosol. 1-deoxy-1-imino-D-erythrose 4-phosphate synthase (EC 2.2.1.1), encoded by badl:BADO_0882.

phenazine-1-carboxylate biosynthesis
- L-Glutamine + Chorismate <=> 2-amino-2-deoxyisochorismic acid + L-Glutamate in the cytosol. (2S)-2-Amino-4-Deoxychorismate:L-Glutamate Aminotransferase (EC 2.6.1.86), encoded by mste:MSTE_00260.

L-lysine biosynthesis I
- Pyruvate + L-Aspartate4-semialdehyde => Dihydrodipicolinate + 2 H2O + H+ in the cytosol. L-Aspartate-4-Semialdehyde Hydro-Lyase (Adding Pyruvate And Cyclizing) (EC 4.2.1.52), no gene assigned.

pyoverdine I biosynthesis
- 2 N5-formyl-N5-hydroxy-L-ornithine + 11 ATP + L-Glutamate + L-Lysine + L-Arginine + 2 L-Serine + L-Tyrosine + 2 L-Threonine + L-2,4-Diaminobutyrate <=> ferribactin + H2O + 11 PPi + 11 AMP + 22 H+ in the cytosol. rxn42091_c, no gene assigned.
- 2 N5-formyl-N5-hydroxy-L-ornithine + L-Glutamate + L-Lysine + L-Arginine + 2 L-Serine + L-Tyrosine + 2 L-Threonine + L-2,4-Diaminobutyrate <=> ferribactin + 12 H2O in the cytosol. RXN-11126, no gene assigned.

superpathway of fatty acid biosynthesis II (plant)
- 2 H+ + Malonyl-CoA + Palmitoyl-ACP <=> CoA + CO2 + 3-Oxostearoyl-[acp] in the cytosol. 3-oxo-stearoyl-[acyl-carrier protein] synthase (EC 2.3.1.41), no gene assigned.

iron reduction and absorption
- 2 Fe2+ [extracellular] <=> 2 Fe2+ [cytosol]. RXN-9458.ce, no gene assigned.

nitrogen fixation I (ferredoxin)
- 8 Reduced-ferredoxins + 16 H2O + 16 ATP + N2 <=> 8 Oxidized-ferredoxins + 16 ADP + 16 Phosphate + 2 NH3 + 6 H+ + H2 in the cytosol. NITROGENASE-RXN (EC 1.18.6.1), no gene assigned.

1,3-propanediol biosynthesis (engineered)
- D-Glucose [extracellular] + H+ [extracellular] <=> D-Glucose [cytosol] + H+ [cytosol]. D-glucose transport in via proton symport, no gene assigned.